Cardiolipin Biosynthesis CL(13:0/18:0/i-18:0/i-18:0) (SMP0269938)

Organism: Mus musculus
Category: Metabolite Pathway / Metabolic

Summary:
Cardiolipin (CL) is an important component of the inner mitochondrial membrane where it constitutes about 20% of the total lipid composition. It is essential for the optimal function of numerous enzymes that are involved in mitochondrial energy metabolism (Wikipedia). Cardiolipin biosynthesis occurs mainly in the mitochondria, but there also exists an alternative synthesis route for CDP-diacylglycerol that takes place in the endoplasmic reticulum. This second route may supplement this pathway. All membrane-localized enzymes are coloured dark green in the image. First, dihydroxyacetone phosphate (or glycerone phosphate) from glycolysis is used by the cytosolic enzyme glycerol-3-phosphate dehydrogenase [NAD(+)] to synthesize sn-glycerol 3-phosphate. Second, the mitochondrial outer membrane enzyme glycerol-3-phosphate acyltransferase esterifies an acyl-group to the sn-1 position of sn-glycerol 3-phosphate to form 1-acyl-sn-glycerol 3-phosphate (lysophosphatidic acid or LPA). Third, the enzyme 1-acyl-sn-glycerol-3-phosphate acyltransferase converts LPA into phosphatidic acid (PA or 1,2-diacyl-sn-glycerol 3-phosphate) by esterifying an acyl-group to the sn-2 position of the glycerol backbone. PA is then transferred to the inner mitochondrial membrane to continue cardiolipin synthesis. Fourth, magnesium-dependent phosphatidate cytidylyltransferase catalyzes the conversion of PA into CDP-diacylglycerol. Fifth, CDP-diacylglycerol--glycerol-3-phosphate 3-phosphatidyltransferase synthesizes phosphatidylglycerophosphate (PGP). Sixth, phosphatidylglycerophosphatase and protein-tyrosine phosphatase dephosphorylates PGP to form phosphatidylglycerol (PG). Last, cardiolipin synthase catalyzes the synthesis of cardiolipin by transferring a phosphatidyl group from a second CDP-diacylglycerol to PG. It requires a divalent metal cation cofactor.

References:
PMID 3027100, PMID 3755721, PMID 3015943, PMID 1721057, PMID 16682971, PMID 16141072